Beta-alanine metabolism in Streptococcus agalactiae GB00653
Subsystem of AGORA2 Streptococcus agalactiae GB00653, a genome-scale metabolic model of Streptococcus agalactiae GB00653, version 2.01. It holds 7 reactions and 11 genes.

- 4-Aminobutanal + H2O + NAD+ → 4-Aminobutanoate + 2 H+ + NADH in the cytosol. Aminobutyraldehyde Dehydrogenase (EC 1.2.1.-, 1.2.1.19, 1.2.1.3), encoded by WP_000323650.1 or (SAG0336_RS111995 or WP_000542450.1).
- 4-Aminobutanal + H2O + NADP+ ⇌ 4-Aminobutanoate + 2 H+ + NADPH in the cytosol. 4-Aminobutyraldehyde:nad[c]+ oxidoreductase (EC 1.2.1.3), encoded by WP_000323650.1.
- beta-Alanyl-CoA ⇌ H+ + Ammonium + acryloyl-CoA(4-) in the cytosol. beta-Alanyl-CoA cmmonia-lyase, encoded by WP_000164574.1 or SAG0336_RS116690.
- Anserine + H2O ⇌ 3-Methylhistidine + beta-alanine in the cytosol. beta-Alanyl-N(pai)-methyl-L-histidine hydrolase, encoded by SAG0336_RS117225.
- beta-Alanopine + H2O + NAD+ ⇌ beta-alanine + H+ + NADH + Pyruvate in the cytosol. N-(D-1-carboxyethyl)-beta-alanine:NAD+ oxidoreductase(beta-alanine-forming), encoded by SAG0336_RS121955 or WP_000358401.1 or QOR44_RS06445 [WP_000166043.1].
- H2O + N-Acetyl-beta-alanine ⇌ Acetate + beta-alanine in the cytosol. N-Acetyl-beta-alanine amidohydrolase, encoded by nagA [WP_000170470.1] or SAG0336_RS112740.
- beta-Aminopropion aldehyde + H2O + NAD+ → beta-alanine + 2 H+ + NADH in the cytosol. Beta-Aminopropion Aldehyde:NAD+ Oxidoreductase, encoded by WP_000323650.1.